AGORA2 Staphylococcus aureus NN54: Methionine and cysteine metabolism
Organism: Staphylococcus aureus NN54
19 reactions and 20 genes.

reaction | equation | compartment | EC | gene rule | PMID
5MTHCYST: Methyltransferase | 5 Methyltetrahydropteroyltri L glutamate + S-Adenosyl-L-homocysteine + H+ ⇌ S-Adenosyl-L-methionine + Tetrahydropteroyltri L glutamate | cytosol | 2.1.1.- | NN54_RS00185 | -
AHCYSNS_r: S-adenosylhomocysteine nucleosidase reversible | S-Adenosyl-L-homocysteine + H2O ⇌ Adenine + S-Ribosyl-L-homocysteine | cytosol | 3.2.2.9 | NN54_RS11845 and NN54_RS11845 | -
RHCCE: S-ribosylhomocysteine cleavage enzyme | S-Ribosyl-L-homocysteine → 4,5-dihydroxy-2,3-pentanedione + L-homocysteine | cytosol | 4.4.1.21 | NN54_RS11480 | -
CYSTS: Cystathionine Beta-Synthase | L-homocysteine + L-serine → L-cystathionine + H2O | cytosol | 4.2.1.22 | 1161392.3.2264_8.peg or 1161392.3.2552_5.peg | -
CYSTGL: Cystathionine G-Lyase | L-cystathionine + H2O → 2-Oxobutanoate + L-cysteine + Ammonium | cytosol | 4.4.1.1 | NN54_RS12245 | -
SHSL4r: O-succinylhomoserine lyase (elimination), reversible | H2O + O-Succinyl-L-homoserine ⇌ 2-Oxobutanoate + H+ + Ammonium + Succinate | cytosol | 4.2.99.9 | NN54_RS00170 | -
SHSL1r: O-succinylhomoserine lyase reversible | L-cysteine + O-Succinyl-L-homoserine ⇌ L-cystathionine + H+ + Succinate | cytosol | 4.2.99.9 | NN54_RS00170 | -
CYSTL: cystathionine b-lyase | L-cystathionine + H2O → L-homocysteine + Ammonium + Pyruvate | cytosol | 4.4.1.8 | NN54_RS00175 | -
METS: Methionine Synthase | 5-Methyltetrahydrofolate + L-homocysteine → H+ + L-methionine + 5,6,7,8-Tetrahydrofolate | cytosol | 2.1.1.13 | - | -
METAT: Methionine Adenosyltransferase | ATP + H2O + L-methionine → S-Adenosyl-L-methionine + phosphate + Diphosphate | cytosol | 2.5.1.6 | NN54_RS11090 | -
METSOXR1r: L-methionine-S-oxide reductase, reversible | L-Methionine Sulfoxide + Reduced thioredoxin ⇌ H2O + L-methionine + Oxidized thioredoxin | cytosol | 1.8.4.13, 1.8.4.14 | NN54_RS09290 or NN54_RS03195 | -
CYSS3r: cysteine synthase (Thiosulfate) | O-Acetyl-L-serine + Reduced thioredoxin + thiosulfate(2-) ⇌ Acetate + L-cysteine + H+ + Sulfite + Oxidized thioredoxin | cytosol | 2.5.1.47 | NN54_RS01435 or NN54_RS13885 | -
CYSDS: Cysteine Desulfhydrase | L-cysteine + H2O → Hydrogen sulfide + Ammonium + Pyruvate | cytosol | 4.4.1.1 | NN54_RS12245 or NN54_RS00175 | -
CYSS: cysteine synthase | O-Acetyl-L-serine + Hydrogen sulfide → Acetate + L-cysteine + H+ | cytosol | 2.5.1.47 | 1161392.3.2264_8.peg or 1161392.3.2552_5.peg | -
METB1: O-Acetyl-L-homoserine succinate-lyase (adding cysteine) | O-Acetyl-L-homoserine + L-cysteine → Acetate + L-cystathionine + H+ | cytosol | 2.5.1.48 | 1161392.3.30.peg | -
MTHPTGHM: 5 methyltetrahydropteroyltriglutamate homocysteine S methyltransferase | 5 Methyltetrahydropteroyltri L glutamate + L-homocysteine → L-methionine + Tetrahydropteroyltri L glutamate | cytosol | 2.1.1.14 | 1161392.3.33_18.peg | -
HSERTA: homoserine O-trans-acetylase | Acetyl-CoA + L-homoserine ⇌ O-Acetyl-L-homoserine + CoA | cytosol | 2.3.1.31 | 1161392.3.1667.peg | -
SERATi: Serine acetyltransferase (EC 2.3.1.30) | Acetyl-CoA + L-serine → O-Acetyl-L-serine + CoA | cytosol | 2.3.1.30 | 1161392.3.1981_1.peg or 1161392.3.566_3.peg | -
r0060: L-Serine Ammonia-Lyase Ec:4.3.1.17 | L-serine → Ammonium + Pyruvate | cytosol | 4.3.1.17 | NN54_RS08335 and NN54_RS08330 | -

Genes: NN54_RS00185, NN54_RS11845, NN54_RS12245, NN54_RS00175, 1161392.3.2264_8.peg, 1161392.3.2552_5.peg, NN54_RS01435, NN54_RS13885, 1161392.3.1667.peg, NN54_RS11090, 1161392.3.30.peg, NN54_RS09290, NN54_RS03195, 1161392.3.33_18.peg, NN54_RS11480, 1161392.3.1981_1.peg, 1161392.3.566_3.peg, NN54_RS00170, NN54_RS08335, NN54_RS08330